reduced_model_S1 (LewisLabUCSD/iCHO3K): PROPANOATE METABOLISM
Organism: an organism or community that the file does not name
9 reactions and 17 genes.

reaction | equation | compartment | EC | gene rule | PMID
r0365: 3-hydroxypropionate dehydrogenase | NAD+ + 3-hydroxypropanoate → H+ + NADH + malonate semialdehyde | mitochondrion | 1.1.1.59 | - | -
MMSAD3m: methylmalonate-semialdehyde dehydrogenase (malonic semialdehyde), mitochondrial | CoA + NAD+ + malonate semialdehyde → acetyl-coa + NADH + co2 | mitochondrion | 1.2.1, 1.2.1.18, 1.2.1.27 | Aldh6a1 | -
2HBO: 2-Hydroxybutyrate:NAD+ oxidoreductase | NAD+ + 2 hydroxybutyrate c4h7o3 ⇌ H+ + NADH + 2-oxobutanoate | cytosol | 1.1.1.27 | Ldha or Ldhb or Uevld or Ldhd or LOC100770821 or LOC100751672 | -
AACOAT: Acetoacetyl-CoA:acetate CoA-transferase | atp c10h12n5o13p3 + CoA + acetoacetate → amp c10h12n5o7p + diphosphate + acetoacetyl-coa | cytosol | 6.2.1.16 | Aacs | -
ACCOAL: acetate-CoA ligase (ADP-forming) | atp c10h12n5o13p3 + CoA + propionate (n-c3:0) → phosphate + adp c10h12n5o10p2 + propanoyl-coa | cytosol | 6.2.1.13 | Acss2 | -
ACS2: acetyl-CoA synthase (propionate) | atp c10h12n5o13p3 + CoA + propionate (n-c3:0) → amp c10h12n5o7p + diphosphate + propanoyl-coa | cytosol | 6.2.1.17 | Aacs or Acss2 | -
ADCim: Acetoacetate decarboxylation (irreversible), mitochondrial | H+ + acetoacetate → co2 + Acetone | mitochondrion | 4.1.1.4 | - | -
r1154: EC:1.2.7.2 | CoA + NAD+ + 2-oxobutanoate ⇌ NADH + co2 + propanoyl-coa | mitochondrion | - | Bckdha and Bckdhb and Dld and LOC100759869 | -
PPCOAOm: Propanoyl-CoA:FAD 2,3-oxidoreductase, mitochondrial | FAD + propanoyl-coa → FADH2 + acryloyl-coa(4-) | mitochondrion | 1.3.8.7 | Acad8 or Acad9 or Acads or Acadsb | -